One subsystem of AGORA2 Escherichia coli KTE38, a genome-scale metabolic model of Escherichia coli KTE38, version 2.01: 16 reactions and 19 genes.

1. 3,4-Dihydroxy-2-butanone-4-phosphate synthase, EC 4.1.99.12
   D-ribulose 5-phosphate(2-) -> 3,4-dihydroxy-2-butanone 4-phosphate + Formate + H+  (cytosol)
   Genes: 1169355.3.3888_6.peg
   MetaNetX MNXR26412

2. riboflavin synthase, EC 2.5.1.9
   4-(1-D-Ribitylamino)-5-aminouracil + 3,4-dihydroxy-2-butanone 4-phosphate -> 6,7-Dimethyl-8-(1-D-ribityl)lumazine + 2 H2O + phosphate  (cytosol)
   Genes: 1169355.3.546_8.peg
   MetaNetX MNXR82301

3. riboflavin synthase, EC 2.5.1.9
   2 6,7-Dimethyl-8-(1-D-ribityl)lumazine -> 4-(1-D-Ribitylamino)-5-aminouracil + Riboflavin  (cytosol)
   Genes: 1169355.3.1700_10.peg
   MetaNetX MNXR84099

4. CTP:riboflavin 5-phosphotransferase
   CTP + Riboflavin <-> CDP + FMN + H+  (cytosol)
   Genes: WP_001330125.1

5. Acid Phosphatase (FMN), EC 3.1.3.2
   FMN + H2O -> phosphate + Riboflavin  (cytosol)
   Genes: WP_000114248.1
   MetaNetX MNXR68280

6. Riboflavin Kinase, EC 2.7.1.26
   ATP + Riboflavin -> ADP + FMN + H+  (cytosol)
   Genes: 1169355.3.145_19_17.peg
   KEGG R00549; MetaNetX MNXR103429

7. FMN Adenylyltransferase, EC 2.7.7.2
   ATP + FMN + H+ -> FAD + Diphosphate  (cytosol)
   Genes: 1169355.3.145_19_17.peg
   Rhea 17240; KEGG R00161; MetaNetX MNXR95501

8. FMN reductase, EC 1.5.1.29
   FMN + H+ + NADH -> Reduced FMN + NAD+  (cytosol)
   Genes: WG7_RS07095
   MetaNetX MNXR69003

9. diaminohydroxyphosphoribosylaminopryrimidine deaminase (25drapp), EC 3.5.4.26
   2,5-Diamino-6-(ribosylamino)-4-(3H)-pyrimidinone 5-phosphate + H2O + H+ -> 5-Amino-6-(5-phosphoribosylamino)uracil + Ammonium  (cytosol)
   Genes: 1169355.3.545_2_5.peg

10. 5-amino-6-(5-phosphoribosylamino)uracil reductase, EC 1.1.1.193
   5-Amino-6-(5-phosphoribosylamino)uracil + H+ + NADPH -> 5-Amino-6-(5-phosphoribitylamino)uracil + NADP+  (cytosol)
   Genes: 1169355.3.545_2_5.peg
   MetaNetX MNXR745

11. pyrimidine phosphatase, EC 3.1.3.-
   5-Amino-6-(5-phosphoribitylamino)uracil + H2O -> 4-(1-D-Ribitylamino)-5-aminouracil + phosphate  (cytosol)
   Genes: WP_001298457.1
   MetaNetX MNXR4352

12. Ferroxidase, EC 1.16.3.1
   4 Fe2+ + 4 H+ + O2 -> 4 Fe3+ + 2 H2O  (cytosol)
   Genes: WG7_RS14720
   MetaNetX MNXR2250

13. GTP cyclohydrolase II, EC 3.5.4.25
   GTP + 3 H2O -> 2,5-Diamino-6-hydroxy-4-(5-phosphoribosylamino)-pyrimidine + Formate + 2 H+ + Diphosphate  (cytosol)
   Genes: 1169355.3."1319.peg or 1169355.3.3911".peg
   MetaNetX MNXR2835

14. diaminohydroxyphosphoribosylaminopyrimidine deaminase, EC 3.5.4.26
   2,5-Diamino-6-hydroxy-4-(5-phosphoribosylamino)-pyrimidine + H2O + H+ -> 5-Amino-6-(5-phosphoribosylamino)uracil + Ammonium  (cytosol)
   Genes: WG7_RS16765 and WG7_RS16765
   MetaNetX MNXR82287

15. GTP diphosphokinase, EC 2.7.6.5
   ATP + GTP -> AMP + Guanosine 3-diphosphate 5-triphosphate + H+  (cytosol)
   Genes: WG7_RS02885 or WG7_RS22925 or WP_000226815.1
   MetaNetX MNXR69192

16. 5-Nucleotidase (dTMP), EC 3.1.3.35, 3.1.3.5, 3.1.3.89
   H2O + NMN -> phosphate + N-Ribosylnicotinamide  (cytosol)
   Genes: (WG7_RS21315 or WG7_RS16415) or WG7_RS20725
   MetaNetX MNXR15016

Subsystem: Vitamin B2 metabolism